Phycisphaera-mikurensis (paromita98/RECONSTRUCTION-OF-GENOME-SCALE-METABOLIC-MODEL): threo-tetrahydrobiopterin biosynthesis
Organism: Phycisphaera mikurensis
5 reactions.

reaction | equation | compartment | EC | gene rule | PMID
GTP 7,8-8,9-dihydrolase | H2O + GTP -> 2 H+ + Formate + 7,8-Dihydroneopterin 3'-triphosphate | cytosol | 3.5.4.16 | - | -
formamidopyrimidine nucleoside triphosphate amidohydrolase | H2O + Formamidopyrimidine nucleoside triphosphate <-> H+ + Formate + 2,5-Diaminopyrimidine nucleoside triphosphate | cytosol | 3.5.4.16 | - | -
2,5-Diaminopyrimidine nucleoside triphosphate mutase | 2,5-Diaminopyrimidine nucleoside triphosphate <-> 2,5-Diamino-6-(5'-triphosphoryl-3',4'-trihydroxy-2'-oxopentyl)- amino-4-oxopyrimidine | cytosol | 3.5.4.16 | - | -
2-Amino-4-hydroxy-6-(erythro-1,2,3-trihydroxypropyl) dihydropteridine triphosphate hydrolase | 2,5-Diamino-6-(5'-triphosphoryl-3',4'-trihydroxy-2'-oxopentyl)- amino-4-oxopyrimidine -> H2O + 7,8-Dihydroneopterin 3'-triphosphate | cytosol | 3.5.4.16 | - | -
GTP 8,9-hydrolase | H2O + GTP -> H+ + Formamidopyrimidine nucleoside triphosphate | cytosol | 3.5.4.16 | - | -